Lactobacillus reuteri strain 111f (Tjmoutinho/Lactobacillus): alpha-Linolenic acid metabolism
Organism: Limosilactobacillus reuteri
3 reactions and 1 gene.
The model file names no subsystems; reactions are grouped by the subsystem or pathway that their identifiers have in BiGG, VMH, KEGG or MetaCyc, so a group may be only a fragment of its pathway.

- NAD + 3-Hydroxy-OPC8-CoA <=> NADH + H+ + 3-Oxo-OPC8-CoA in the cytosol. rxn07680 (EC 1.1.1.211, 1.1.1.35), encoded by 1598_._334_._peg_._2029.
- NAD + 3-Hydroxy-OPC4-CoA <=> NADH + H+ + 3-Oxo-OPC4-CoA in the cytosol. rxn07688 (EC 1.1.1.211, 1.1.1.35), encoded by 1598_._334_._peg_._2029.
- NAD + 3-Hydroxy-OPC6-CoA <=> NADH + H+ + 3-Oxo-OPC6-CoA in the cytosol. rxn07684 (EC 1.1.1.211, 1.1.1.35), encoded by 1598_._334_._peg_._2029.